A KEGG organism pathway
Organism: Streptococcus constellatus subsp. pharyngis C1050 (Prokaryotes > Bacteria > Bacilli > Streptococcus)
Projected from a reference pathway through KEGG orthologs, so not all of it need apply to this organism.

## Reaction sequence 1
Step 1: Dimethylallyl diphosphate + Isopentenyl diphosphate => Geranyl diphosphate. Dimethylallyl diphosphate + Isopentenyl diphosphate <=> Diphosphate + Geranyl diphosphate (R01658, EC 2.5.1.1). Catalysed by geranylgeranyl diphosphate synthase, type II: SCI_1459.
Step 2: Geranyl diphosphate + Isopentenyl diphosphate => trans,trans-Farnesyl diphosphate. Geranyl diphosphate + Isopentenyl diphosphate <=> Diphosphate + trans,trans-Farnesyl diphosphate (R02003, EC 2.5.1.10). Catalysed by geranylgeranyl diphosphate synthase, type II: SCI_1459.
Step 3: trans,trans-Farnesyl diphosphate + Isopentenyl diphosphate => Geranylgeranyl diphosphate. trans,trans-Farnesyl diphosphate + Isopentenyl diphosphate <=> Diphosphate + Geranylgeranyl diphosphate (R02061, EC 2.5.1.29). Catalysed by geranylgeranyl diphosphate synthase, type II: SCI_1459.

## Reaction sequence 2 (genes listed for only part of it)
Step 1: Acetyl-CoA <=> Acetoacetyl-CoA. 2 Acetyl-CoA <=> CoA + Acetoacetyl-CoA (R00238, EC 2.3.1.9). Catalysed by acetyl-CoA C-acetyltransferase: SCI_0956.
Step 2: Acetoacetyl-CoA + Acetyl-CoA => (S)-3-Hydroxy-3-methylglutaryl-CoA. (S)-3-Hydroxy-3-methylglutaryl-CoA + CoA <=> Acetyl-CoA + H2O + Acetoacetyl-CoA (R01978, EC 2.3.3.10). Catalysed by hydroxymethylglutaryl-CoA synthase: mvaS (SCI_0247).
Step 3: (S)-3-Hydroxy-3-methylglutaryl-CoA => (R)-Mevalonate. Reaction R02082. No gene is listed for this step.
Step 4: (R)-Mevalonate => (R)-5-Phosphomevalonate. ATP + (R)-Mevalonate <=> ADP + (R)-5-Phosphomevalonate (R02245, EC 2.7.1.36). Catalysed by mevalonate kinase: mvk (SCI_0242).
Step 5: (R)-5-Phosphomevalonate => (R)-5-Diphosphomevalonate. ATP + (R)-5-Phosphomevalonate <=> ADP + (R)-5-Diphosphomevalonate (R03245, EC 2.7.4.2). Catalysed by phosphomevalonate kinase: SCI_0244.
Step 6: (R)-5-Diphosphomevalonate => Isopentenyl diphosphate. ATP + (R)-5-Diphosphomevalonate <=> ADP + Orthophosphate + Isopentenyl diphosphate + CO2 (R01121, EC 4.1.1.33). Catalysed by diphosphomevalonate decarboxylase: mvaD (SCI_0243).
Step 7: Isopentenyl diphosphate <=> Dimethylallyl diphosphate (R01123, EC 5.3.3.2). Catalysed by isopentenyl-diphosphate Delta-isomerase: fni (SCI_0245).

## Further reactions
  (S)-3-Hydroxy-3-methylglutaryl-CoA <=> (R)-Mevalonate. (R)-Mevalonate + CoA + 2 NAD+ <=> (S)-3-Hydroxy-3-methylglutaryl-CoA + 2 NADH + 2 H+ (R02081, EC 1.1.1.88). Catalysed by hydroxymethylglutaryl-CoA reductase: SCI_0246.
  trans,trans-Farnesyl diphosphate => di-trans,poly-cis-Undecaprenyl diphosphate. trans,trans-Farnesyl diphosphate + 8 Isopentenyl diphosphate <=> di-trans,poly-cis-Undecaprenyl diphosphate + 8 Diphosphate (R06447, EC 2.5.1.31). Catalysed by undecaprenyl diphosphate synthase: uppS (SCI_1711).

The pathway described above: Terpenoid backbone biosynthesis - Streptococcus constellatus subsp. pharyngis C1050
KEGG pathway scg00900
Class: Metabolism > Metabolism of terpenoids and polyketides

Terpenoids, also known as isoprenoids, are a large class of natural products consisting of isoprene (C5) units. There are two biosynthetic pathways, the mevalonate pathway and the non-mevalonate pathway or the MEP/DOXP pathway, for the terpenoid building blocks: isopentenyl diphosphate (IPP) and dimethylallyl diphosphate (DMAPP). The action of prenyltransferases then generates higher-order building blocks: geranyl diphosphate (GPP), farsenyl diphosphate (FPP), and geranylgeranyl diphosphate (GGPP), which are the precursors of monoterpenoids (C10), sesquiterpenoids (C15), and diterpenoids (C20), respectively. Condensation of these building blocks gives rise to the precursors of sterols (C30) and carotenoids (C40). The MEP/DOXP pathway is absent in higher animals and fungi, but in green plants the MEP/DOXP and mevalonate pathways co-exist in separate cellular compartments. The MEP/DOXP pathway, operating in the plastids, is responsible for the formation of essential oil monoterpenes and linalyl acetate, some sesquiterpenes, diterpenes, and carotenoids and phytol. The mevalonate pathway, operating in the cytosol, gives rise to triterpenes, sterols, and most sesquiterpenes.

## Modules complete in this genome
  C10-C20 isoprenoid biosynthesis, bacteria (M00364)
